EMBL GEMs Clostridium botulinum A str ATCC 3502, a genome-scale metabolic model of Clostridium botulinum A str ATCC 3502: subsystems with one or two reactions
The model file names no subsystems; reactions are grouped by the subsystem or pathway that their identifiers have in BiGG, VMH, KEGG or MetaCyc, so a group may be only a fragment of its pathway.

Aromatic Compounds Degradation, B Ketoadipate pathway
- Succinyl-CoA + 3-Oxoadipate -> 3-Oxoadipyl-CoA + Succinate in the cytosol. 3-oxoadipate CoA-transferase (EC 2.8.3.6), no gene assigned.

Benzoate degradation
- CoA + 3-Oxoadipyl-CoA -> Acetyl-CoA + Succinyl-CoA in the cytosol. 3-oxoadipyl-CoA thiolase (EC 2.3.1.174), encoded by YP_001255689.1.

Vitamins & Cofactor Biosynthesis
- Acyl carrier protein + H2O -> Apoprotein + H+ + Pantetheine 4'-phosphate in the cytosol. [acyl-carrier-protein] phosphodiesterase (EC 3.1.4.14), encoded by YP_001253385.1.

Alternate Carbon, Butanediol Metabolism
- CoA + NAD+ + R Acetoin -> Acetaldehyde + Acetyl-CoA + H+ + NADH in the cytosol. Acetoin dehydrogenase, encoded by YP_001254132.1 and YP_001254133.1 and YP_001254135.1 and YP_001254136.1.

Thiamine metabolism
- 5-amino-1-(5-phospho-D-ribosyl)imidazole + 2 H+ -> 4-Amino-5-hydroxymethyl-2-methylpyrimidine + Glycolaldehyde + Phosphate in the cytosol. 4 amino 5 hydroxymethyl 2 methylpyrimidine synthetase, encoded by YP_001255407.1.
- H2O + Thiamin -> 4-Amino-5-hydroxymethyl-2-methylpyrimidine + 4-Methyl-5-(2-hydroxyethyl)-thiazole + H+ in the cytosol. Thiaminase (EC 3.5.99.2), no gene assigned.

IMP Biosynthesis
- 5-amino-1-(5-phospho-D-ribosyl)imidazole + CO2 <-> 5-amino-1-(5-phospho-D-ribosyl)imidazole-4-carboxylate + H+ in the cytosol. Phosphoribosylaminoimidazole carboxylase (EC 4.1.1.21), encoded by YP_001255377.1.

Purine metabolism
- Allantoin [extracellular space] + H+ [extracellular space] <-> Allantoin [cytosol] + H+ [cytosol]. Allantoin transport in via proton symport, no gene assigned.

ATP-driven transport
- ATP [cytosol] + H2O [cytosol] + L-Arginine [extracellular space] -> ADP [cytosol] + L-Arginine [cytosol] + H+ [cytosol] + Phosphate [cytosol]. L-arginine transport via ABC system (EC 3.6.3.21), encoded by YP_001252989.1 and YP_001253928.1 and YP_001254518.1.

ARG transport
- Ornithine [cytosol] + L-Arginine [extracellular space] <-> L-Arginine [cytosol] + Ornithine [extracellular space]. Arginine/ornithine antiporter, encoded by YP_001254095.1.

Alanine, aspartate and glutamate metabolism
- L-Aspartate + H+ -> L-Alanine + CO2 in the cytosol. Aspartate 4-decarboxylase (EC 4.1.1.12), encoded by YP_001253693.1.
- Pyruvate + L-Serine <-> L-Alanine + Hydroxypyruvate in the cytosol. Serine-pyruvate aminotransferase (EC 2.6.1.51), encoded by YP_001254522.1.

Coenzymes and prosthetic groups
- Dethiobiotin + 2 Sulfur -> Biotin + H+ + Hydrogen sulfide in the cytosol. Biotin synthase (EC 2.8.1.6), encoded by YP_001254750.1.

Cellulose Metabolism
- Phosphate + Cellobiose <-> D-Glucose 1-phosphate + D-Glucose in the cytosol. Cellobiose phosphorylase (EC 2.4.1.20), encoded by YP_001255818.1.

cyanophycin metabolism
- 2 H2O + Cyanophycin (multi-Larginyl-poli [L--aspartic acid]) polimer (n+2) -> L-Arginine + L-Aspartate + Cyanophycin (multi-Larginyl-poli [L--aspartic acid]) polimer (n) in the cytosol. Cyanophycinase, encoded by YP_001252666.1.
- L-Arginine + L-Aspartate + 2 ATP + Cyanophycin (multi-Larginyl-poli [L--aspartic acid]) polimer (n) -> 2 ADP + 2 H+ + 2 Phosphate + Cyanophycin (multi-Larginyl-poli [L--aspartic acid]) polimer (n+2) in the cytosol. Cyanophycin sinthetase, encoded by YP_001252667.1.

Folate biosynthesis
- Dihydroneopterin -> Glycolaldehyde + 2 Amino 4 hydroxy 6 hydroxymethyl 7 8 dihydropteridine in the cytosol. Dihydroneopterin aldolase, encoded by YP_001253363.1.
- Chorismate + Ammonium -> 4-amino-4-deoxychorismate + H2O in the cytosol. PABB (EC 2.6.1.85), no gene assigned.

Pyrimidine catabolism
- 5,6-dihydrouracil + NADP+ <-> H+ + NADPH + Uracil in the cytosol. Dihydrouracil dehydrogenase (NADP) (EC 1.3.1.2), encoded by YP_001255319.1.

Phosphate and sulfur
- O2 + Taurine + Flavin mononucleotide reduced -> FMN + H+ + H2O + Sulfite + Aminoacetaldehyde in the cytosol. FMN dependent monooxygenase  taurine, no gene assigned.

Membrane bioenergetics
- FMN + H+ + NADPH -> NADP+ + Flavin mononucleotide reduced in the cytosol. FMN reductase  NADPH dependent, encoded by YP_001253901.1.

Glycine, serine and threonine metabolism
- Glycine + H+ + Lipoylprotein -> CO2 + S Aminomethyldihydrolipoylprotein in the cytosol. Glycine-cleavage complex (EC 1.4.4.2), encoded by YP_001253238.1 and YP_001253239.1 and YP_001253240.1 and YP_001254136.1.

One carbon pool by folate
- 5,6,7,8-Tetrahydrofolate + S Aminomethyldihydrolipoylprotein -> 5,10-Methylenetetrahydrofolate + Ammonium + Dihydrolipolprotein in the cytosol. Glycine cleavage complex (EC 2.1.2.10), encoded by YP_001253237.1.

Galactose metabolism
- H2O + Tryptophanyl-beta-D-glucuronide -> D-Glucuronate + H+ + L-Tryptophan in the cytosol. Beta-glucuronidase (tryptophanyl), no gene assigned.
- L-Tryptophan + UDP-D-glucuronate <-> UDP + Tryptophanyl-beta-D-glucuronide in the cytosol. Glucuronosyltransferase (tryptophanyl), no gene assigned.

Putative Transporters
- 4-Aminobutanoate [cytosol] + L-Glutamate [extracellular space] <-> L-Glutamate [cytosol] + 4-Aminobutanoate [extracellular space]. 4-aminobutyrate/glutamate antiport, encoded by YP_001254969.1.

Glyoxylate Metabolism
- ATP + (R)-Glycerate -> 3-Phospho-D-glycerate + ADP + H+ in the cytosol. Glycerate kinase (EC 2.7.1.31), encoded by YP_001254728.1.

Glyoxylate and dicarboxylate metabolism
- Glycolate + O2 -> Glyoxylate + Hydrogen peroxide in the cytosol. Glycolate oxidase (EC 1.1.3.15), encoded by YP_001252780.1 or YP_001253541.1.

Methylglyoxal Metabolism
- H2O + (R)-S-Lactoylglutathione -> Reduced glutathione + H+ + D-Lactate in the cytosol. Hydroxyacylglutathione hydrolase (EC 3.1.2.6), encoded by YP_001255549.1.
- Dihydroxyacetone phosphate -> Methylglyoxal + Phosphate in the cytosol. Methylglyoxal synthase (EC 4.2.3.3), encoded by YP_001252744.1 (can also be spontaneous).

Calvin cycle/Pentose phosphate pathway
- (R)-S-Lactoylglutathione <-> Reduced glutathione + Methylglyoxal in the cytosol. Glyoxalase I; Ni-dependent (EC 4.4.1.5), no gene assigned.

Nitrite metabolism
- 2 H+ + NADH + Hydroxylamine -> H2O + NAD+ + Ammonium in the cytosol. Hydroxylamine reductase (EC 1.7.99.1), encoded by YP_001255293.1.

Citrate cycle (TCA cycle)
- Isocitrate + NAD+ <-> 2-Oxoglutarate + CO2 + NADH in the cytosol. Isocitrate dehydrogenase (NAD) (EC 1.1.1.41), encoded by YP_001252963.1.

Murein Recycling
- L-alanine-L-glutamate + H2O -> L-Alanine + L-Glutamate in the cytosol. L-alanyl-gamma-L-glutamate peptidase (EC 3.4.13.18), encoded by YP_001253904.1 or YP_001255366.1.

Photosynthesis
- H+ + NADPH + 0.5 O2 -> H2O + NADP+ in the cytosol. Mehler reaction (EC 1.6.3.2), encoded by YP_001255116.1 or YP_001255279.1.

Nicotinate and nicotinamide metabolism
- H+ + Nicotinate + 5-Phospho-alpha-D-ribose 1-diphosphate -> Nicotinate D-ribonucleotide + Diphosphate in the cytosol. NAPRTase (EC 2.4.2.11), encoded by YP_001253927.1.

Biomass and maintenance functions
- ATP + H2O -> ADP + H+ + Phosphate in the cytosol. Nucleoside-triphosphatase (ATP) (EC 3.6.4.9), encoded by YP_001254998.1 or YP_001255452.1 or YP_001256006.1.
- ATP + H2O -> ADP + H+ + Phosphate in the cytosol. ATP maintenance requirement (EC 3.6.1.15, 3.6.1.3, 3.6.1.5), spontaneous (no gene).

Nitrate Reduction Pathway
- 5 H+ + Nitrite + 2 Ferredoxin (reduced form 4:2) -> H2O + 2 Ferredoxin (oxidized form 4:2) + Hydroxylamine in the cytosol. Nitrite Reductase (hydroxylamine forming), encoded by YP_001253491.1 and YP_001253492.1 and YP_001253493.1.

Photorespiration/Glyoxylate Degredation
- H+ + Oxalate -> CO2 + Formate in the cytosol. Oxalate decarboxylase (EC 4.1.1.2), encoded by YP_001253397.1.

Aromatic Acid Breakdown
- Phenylacetic acid [extracellular space] <-> Phenylacetic acid [periplasm]. Phenylacetic acid transport via outer membrane porin, encoded by YP_001254507.1.

Fructose and mannose metabolism
- NAD+ + D-Sorbitol -> D-Fructose + H+ + NADH in the cytosol. D sorbitol dehydrogenase  D fructose producing (EC 1.1.1.15), encoded by YP_001254640.1 or YP_001255899.1.

PEP-dependent transporter
- Phosphoenolpyruvate [cytosol] + D-Sorbitol [extracellular space] -> Pyruvate [cytosol] + D-Sorbitol 6-phosphate [cytosol]. D-sorbitol transport via PEP:Pyr PTS, no gene assigned.

Secondary transporters
- H+ [extracellular space] + D-Sorbitol [extracellular space] -> H+ [cytosol] + D-Sorbitol [cytosol]. D sorbitol transport in via proton symport, no gene assigned.

Oxidoreduction of electron transfer metabolites
- H+ + NADPH + Succinyl-CoA <-> CoA + NADP+ + Succinic semialdehyde in the cytosol. Succinyl-coA reductase (NADPH) (EC 1.2.1.76), encoded by YP_001253779.1.

Sulfur metabolism
- 3 Menaquinol 8 [cytosol] + 2 H+ [periplasm] + Sulfite [periplasm] -> 3 Menaquinone 8 [cytosol] + 3 H2O [periplasm] + Hydrogen sulfide [periplasm]. Sulfite reductase (menaquinol) periplasmic, no gene assigned.
- 2 Reduced glutathione + Thiosulfate <-> Oxidized glutathione + Hydrogen sulfide + Sulfite in the cytosol. Thiosulfate Reductase (EC 2.8.1.3), no gene assigned.

Cofactor and Prosthetic Group Metabolism
- Hydrogen peroxide + Reduced thioredoxin -> 2 H2O + Oxidized thioredoxin in the cytosol. Hydrogen peroxide reductase (thioredoxin) (EC 1.11.1.16), encoded by YP_001253045.1 and YP_001253785.1.

Glycine, serine, alanine, and threonine metabolism
- L-Allo-threonine -> Acetaldehyde + Glycine in the cytosol. L-allo-Threonine Aldolase (EC 4.1.2.5), no gene assigned.
- L-Threonine -> Acetaldehyde + Glycine in the cytosol. Threonine aldolase (EC 4.1.2.5), encoded by YP_001254727.1.

Tryptophan metabolism
- 2-Oxoglutarate + L-Tryptophan <-> L-Glutamate + Indolepyruvate in the cytosol. Tryptophan transaminase (EC 2.6.1.27), encoded by YP_001253005.1 or YP_001253750.1 or YP_001254302.1 or YP_001255644.1.

Aminosugar metabolism
- H2O + UDP-N-acetyl-D-glucosamine -> N-Acetyl-D-mannosamine + H+ + UDP in the cytosol. UDP-N-acetyl-D-glucosamine 2-epimerase (Hydrolysis) (EC 5.1.3.7), encoded by YP_001252695.1 or YP_001255592.1.